One subsystem of SRR9220002.asm1 (Gibbons-Lab/2021_microbiome_course_data), a genome-scale metabolic model of an organism or community that the file does not name: 3 reactions and 2 genes.
The model file names no subsystems; reactions are grouped by the subsystem or pathway that their identifiers have in BiGG, VMH, KEGG or MetaCyc, so a group may be only a fragment of its pathway.

1. UDP-N-acetylglucosamine diphosphorylase
   N-Acetyl-D-glucosamine 1-phosphate + UTP + H+ -> Diphosphate + UDP-N-acetyl-D-glucosamine  (cytosol)
   Genes: k141_28_365

2. UDP-N-acetylglucosamine 1-carboxyvinyltransferase
   Phosphoenolpyruvate + UDP-N-acetyl-D-glucosamine -> Phosphate + UDP-N-acetyl-3-O-(1-carboxyvinyl)-D-glucosamine  (cytosol)
   Genes: k141_5_124

3. UDP-N-acetylglucosamine-N-acetylmuramyl-(pentapeptide)pyrophosphoryl-undecaprenol N-acetylglucosamine transferase
   Undecaprenyl-diphospho-N-acetylmuramoyl-L-alanyl-gamma-D-glutamyl-L-lysyl-D-alanyl-D-alanine + UDP-N-acetyl-D-glucosamine <-> Undecaprenyl-diphospho-N-acetylmuramoyl-(N-acetylglucosamine)-L-alanyl-gamma-D-glutamyl-L-lysyl-D-alanyl-D-alanine + UDP + H+  (cytosol)

Subsystem: Cell Wall/Membrane/Envelope Metabolism